Leaf220 (apachecolab/GEM-Generation-Pipeline): Aminosugar metabolism
Organism: an organism or community that the file does not name
9 reactions and 5 genes.

reaction | equation | compartment | EC | gene rule | PMID
ACGAMK: N-acetylglucosamine kinase | N-Acetyl-D-glucosamine + ATP → N-Acetyl-D-glucosamine 6-phosphate + ADP + H+ | cytosol | 2.7.1.59 | - | -
AGDC: N-acetylglucosamine-6-phosphate deacetylase | N-Acetyl-D-glucosamine 6-phosphate + H_2O → Acetate + D-Glucosamine 6-phosphate | cytosol | 3.5.1.25 | - | -
AMANAPEr: N-acetylmannosamine 6-phosphate epimerase | N-Acetyl-D-mannosamine 6-phosphate ⇌ N-Acetyl-D-glucosamine 6-phosphate | cytosol | 5.1.3.9 | - | -
AMANK: N-acetyl-D-mannosamine kinase | N-Acetyl-D-mannosamine + ATP → N-Acetyl-D-mannosamine 6-phosphate + ADP + H+ | cytosol | 2.7.1.60 | WP_055836502.1 | -
AMANK_1: N-acetyl-D-mannosamine kinase | N-Acetyl-D-mannosamine + ATP → N-Acetyl-D-mannosamine 6-phosphate + ADP + H+ | cytosol | - | WP_055836591.1 | -
GF6PTA: Glutamine-fructose-6-phosphate transaminase | D-Fructose 6-phosphate + L-Glutamine → D-Glucosamine 6-phosphate + L-Glutamate | cytosol | 2.6.1.16 | WP_055835122.1 | -
UAGDP: UDP-N-acetylglucosamine diphosphorylase | N-Acetyl-D-glucosamine 1-phosphate + H+ + UTP → Diphosphate + UDP-N-acetyl-D-glucosamine | cytosol | 2.7.7.23 | WP_055835129.1 | -
UAGCVT: UDP-N-acetylglucosamine 1-carboxyvinyltransferase | Phosphoenolpyruvate + UDP-N-acetyl-D-glucosamine → Phosphate + UDP-N-acetyl-3-O-(1-carboxyvinyl)-D-glucosamine | cytosol | 2.5.1.7 | WP_055840252.1 | -
UDPACGLP: UDP N acetylglucosamine diphosphorylase | N-Acetyl-D-glucosamine 1-phosphate + H+ + UTP ⇌ Diphosphate + UDP-N-acetyl-D-galactosamine | cytosol | 2.7.7.23 | - | -